360107.7 (emmamglass/ProbioticsAndWomensHealth): Folate biosynthesis
Organism: Campylobacter hominis ATCC BAA-381
15 reactions and 13 genes.
The model file names no subsystems; reactions are grouped by the subsystem or pathway that their identifiers have in BiGG, VMH, KEGG or MetaCyc, so a group may be only a fragment of its pathway.
Gene identifiers with a prefix, such as cha:CHAB381_0744, appear to be sequence matches in KEGG and can belong to other species.

- 2-amino-4-oxo-4,7-dihydro-3H-pyrrolo[2,3-d]pyrimidine-5-carboxylate + ATP + NH3 → 7-Cyano-7-deazaguanine + H2O + ADP + Phosphate + H+ in the cytosol. 7-carboxy-7-carbaguanine:ammonia ligase (ADP-forming) (EC 6.3.4.20), encoded by cha:CHAB381_0744.
- H2O + GTP → 8-amino-2,12,12-trihydroxy-4,4a,5a,6,9,10,11,11a,12,12a-decahydro-[1,3,2]dioxaphosphinino[4',5':5,6]pyrano[3,2-g]pteridine 2-oxide + PPi + H+ in the cytosol. Molybdenum Cofactor Biosynthesis Protein 1 (EC 4.1.99.18), encoded by cha:CHAB381_0326 or hals:D7D81_16275.
- ADC → Pyruvate + H+ + ABEE in the cytosol. Aminodeoxychorismate Lyase (EC 4.1.3.38), encoded by cha:CHAB381_1087.
- ABEE + 2-Amino-4-hydroxy-6-hydroxymethyl-7-8-dihydropteridinediphosphate → Dihydropteroate + PPi in the cytosol. (2-amino-4-hydroxy-7,8-dihydropteridin-6-yl)methyl-diphosphate:4-aminobenzoate 2-amino-4-hydroxydihydropteridine-6-methenyltransferase (EC 2.5.1.15), encoded by cha:CHAB381_1002.
- 6-hydroxymethyl dihydropterin + ABEE ⇌ H2O + Dihydropteroate in the cytosol. 2-Amino-4-hydroxy-6-hydroxymethyl-7,8-dihydropteridine:4- (EC 2.5.1.15), encoded by cha:CHAB381_1002.
- ATP + L-Glutamate + Dihydropteroate → Dihydrofolate + ADP + Phosphate + H+ in the cytosol. 7,8-dihydrofolate synthetase (EC 6.3.2.12, 6.3.2.17), encoded by cha:CHAB381_0471.
- H2O + GTP → Formamidopyrimidine nucleoside triphosphate + H+ in the cytosol. Gtp 8,9-Hydrolase (EC 3.5.4.16), encoded by wsu:WS2117 or cha:CHAB381_0707 or cha:CHAB381_0041.
- H2O + Formamidopyrimidine nucleoside triphosphate ⇌ 2,5-Diaminopyrimidine nucleoside triphosphate + Formate + H+ in the cytosol. Formamidopyrimidine Nucleoside Triphosphate Amidohydrolase (EC 3.5.4.16), encoded by wsu:WS2117 or cha:CHAB381_0707 or cha:CHAB381_0041.
- 2,5-Diaminopyrimidine nucleoside triphosphate ⇌ 2,5-Diamino-6-(5'-triphosphoryl-3',4'-trihydroxy-2'-oxopentyl)- amino-4-oxopyrimidine in the cytosol. 2,5-Diaminopyrimidine Nucleoside Triphosphate Mutase (EC 3.5.4.16), encoded by wsu:WS2117 or cha:CHAB381_0707 or cha:CHAB381_0041.
- 2,5-Diamino-6-(5'-triphosphoryl-3',4'-trihydroxy-2'-oxopentyl)- amino-4-oxopyrimidine → H2O + 7,8-Dihydroneopterin 3'-triphosphate in the cytosol. 2-Amino-4-Hydroxy-6-(Erythro-1,2,3-Trihydroxypropyl) Dihydropteridine Triphosphate Hydrolase (EC 3.5.4.16), encoded by wsu:WS2117 or cha:CHAB381_0707 or cha:CHAB381_0041.
- 7,8-Dihydroneopterin 3'-triphosphate ⇌ Triphosphate + 6-Pyruvoyltetrahydropterin in the cytosol. 2-Amino-4-Hydroxy-6-(Erythro-1,2,3-Trihydroxypropyl) Dihydropteridine Triphosphate Lyase (EC 4.2.3.12), encoded by cha:CHAB381_0328.
- H2O + 7,8-Dihydroneopterin 3'-triphosphate ⇌ 2-amino-4-oxo-3,4,5,6,7,8-hexahydropteridine-6-carboxylate + H+ + Acetaldehyde + Triphosphate in the cytosol. 7,8-Dihydroneopterin 3'-Triphosphate Acetaldehyde-Lyase (6-Carboxy-5,6,7,8-Tetrahydropterin And Triphosphate-Forming) (EC 4.1.2.50), encoded by cha:CHAB381_0328.
- 3 H2O + 7,8-Dihydroneopterin 3'-triphosphate → 3 Phosphate + 2 H+ + Dihydroneopterin in the cytosol. 2-Amino-4-Hydroxy-6-(Erythro-1,2,3-Trihydroxypropyl) Dihydropteridine Triphosphate Phosphohydrolase (Alkaline Optimum) (EC 3.1.3.1), encoded by llm:llmg_1854.
- Dihydroneopterin ⇌ Glycolaldehyde + 6-hydroxymethyl dihydropterin in the cytosol. Dihydroneopterin Aldolase (EC 4.1.2.25), encoded by cha:CHAB381_1503.
- ATP + 6-hydroxymethyl dihydropterin ⇌ AMP + 2 H+ + 2-Amino-4-hydroxy-6-hydroxymethyl-7-8-dihydropteridinediphosphate in the cytosol. 2-amino-4-hydroxy-6-hydroxymethyldihydropteridine diphosphokinase (EC 2.7.6.3), encoded by cha:CHAB381_1209.